Pathway: Lysine biosynthesis - Candidatus Nitrosopumilus sp. SW
KEGG pathway niw00300
Organism: Candidatus Nitrosopumilus sp. SW (Prokaryotes > Archaea > Nitrososphaerota > Nitrosopumilus)
Genes are placed on KEGG's reference pathway by orthology. The organism may not use every step.
Class: Metabolism > Amino acid metabolism

Lysine biosynthesis, mediated by LysW, 2-aminoadipate => lysine (module M00031, complete in this genome)
1. L-2-Aminoadipate => LysW-gamma-L-alpha-aminoadipate. L-2-Aminoadipate + alpha-Aminoadipate carrier protein LysW + ATP <=> LysW-gamma-L-alpha-aminoadipate + ADP + Orthophosphate (R09775, EC 6.3.2.43). Catalysed by [lysine-biosynthesis-protein LysW]---L-2-aminoadipate ligase: lysX (Nisw_07255), lysX (Nisw_07290).
2. LysW-gamma-L-alpha-aminoadipate => LysW-gamma-L-alpha-aminoadipyl 6-phosphate. LysW-gamma-L-alpha-aminoadipate + ATP <=> LysW-gamma-L-alpha-aminoadipyl 6-phosphate + ADP (R09776, EC 2.7.2.17). Catalysed by [amino group carrier protein]-L-2-aminoadipate/L-glutamate 6-kinase: Nisw_07280.
3. LysW-gamma-L-alpha-aminoadipyl 6-phosphate => LysW-gamma-L-alpha-aminoadipate 6-semialdehyde. LysW-gamma-L-alpha-aminoadipyl 6-phosphate + NADPH + H+ <=> LysW-gamma-L-alpha-aminoadipate 6-semialdehyde + NADP+ + Orthophosphate (R09777, EC 1.2.1.103). Catalysed by [amino group carrier protein]-6-phospho-L-2-aminoadipate/5-phospho-L-glutamate reductase: Nisw_07285.
4. LysW-gamma-L-alpha-aminoadipate 6-semialdehyde => LysW-gamma-L-lysine. LysW-gamma-L-alpha-aminoadipate 6-semialdehyde + L-Glutamate <=> LysW-gamma-L-lysine + 2-Oxoglutarate (R09778, EC 2.6.1.118). Catalysed by [amino-group carrier protein]-gamma-(L-lysyl/L-ornithyl)-L-glutamate aminotransferase: Nisw_07275.
5. LysW-gamma-L-lysine => L-Lysine. LysW-gamma-L-lysine + H2O <=> L-Lysine + alpha-Aminoadipate carrier protein LysW (R09779, EC 3.5.1.130). Catalysed by [amino group carrier protein]-lysine/ornithine hydrolase: Nisw_07250.

Further reactions
* L-Aspartate => 4-Phospho-L-aspartate. ATP + L-Aspartate <=> ADP + 4-Phospho-L-aspartate (R00480, EC 2.7.2.4). Catalysed by aspartate kinase: Nisw_04020, Nisw_05250.
* 4-Phospho-L-aspartate => L-Aspartate 4-semialdehyde. L-Aspartate 4-semialdehyde + Orthophosphate + NADP+ <=> 4-Phospho-L-aspartate + NADPH + H+ (R02291, EC 1.2.1.11). Catalysed by aspartate-semialdehyde dehydrogenase: asd (Nisw_05970).
* L-Homoserine <=> L-Aspartate 4-semialdehyde. L-Homoserine + NAD+ <=> L-Aspartate 4-semialdehyde + NADH + H+ (R01773, EC 1.1.1.3). Catalysed by homoserine dehydrogenase: Nisw_01330.
* L-Homoserine <=> L-Aspartate 4-semialdehyde. L-Homoserine + NADP+ <=> L-Aspartate 4-semialdehyde + NADPH + H+ (R01775, EC 1.1.1.3). Catalysed by homoserine dehydrogenase: Nisw_01330.

Other genes on the map
* Nisw_07260: lysine biosynthesis protein LysW [K05826]
* Nisw_07295: lysine biosynthesis protein LysW [K05826]

Modules complete in this genome
* Lysine biosynthesis, mediated by LysW, 2-aminoadipate => lysine (M00031)
